Sphingolipid metabolism in Saccharomyces cerevisiae S288C
Subsystem of The Consensus Genome-Scale Metabolic Model of Yeast (hongzhonglu/digital_cell_course), a genome-scale metabolic model of Saccharomyces cerevisiae S288C. It holds 70 reactions and 6 genes.

1. 3-dehydrosphinganine reductase, EC 1.1.1.102
   3-ketosphinganine + H+ + NADPH → NADP(+) + sphinganine  (endoplasmic reticulum)
   Genes: TSC10
   Evidence: PMID 18296751, 9804843
   KEGG R02978; MetaNetX MNXR94866
   Note: model.S(602,36) curated (PR #222)

2. dihydroceramidase, EC 3.5.1.-
   lignoceric acid + sphinganine ⇌ ceramide-1 (C24) + H2O  (endoplasmic reticulum)
   Genes: YDC1
   Evidence: PMID 10900202, 18296751
   MetaNetX MNXR126695
   Note: model.S(611,297) curated (PR #222)

3. ceramide-1 hydroxylase (24C), EC 1.-.-.-
   ceramide-1 (C24) + H+ + NADPH + oxygen → ceramide-2 (C24) + H2O + NADP(+)  (endoplasmic reticulum)
   Genes: SUR2
   Evidence: PMID 18296751, 9368039
   MetaNetX MNXR126673

4. dihydroceramidase, EC 3.5.1.-
   ceramide-2 (C24) + H2O → lignoceric acid + phytosphingosine  (endoplasmic reticulum)
   Genes: YDC1
   Evidence: PMID 10900202, 18296751
   MetaNetX MNXR126696
   Note: model.S(611,299) curated (PR #222)

5. sphingolipid long chain base kinase (phytosphingosine), EC 2.7.1.91
   ATP + phytosphingosine → ADP + H+ + phytosphingosine 1-phosphate  (endoplasmic reticulum)
   Genes: LCB5 or LCB4
   Evidence: PMID 18296751, 9677363
   MetaNetX MNXR104440

6. dihydroceramidase, EC 3.5.1.-
   cerotic acid + sphinganine ⇌ ceramide-1 (C26) + H2O  (endoplasmic reticulum)
   Genes: YDC1
   Evidence: PMID 10900202, 18296751
   Note: model.S(611,298) curated (PR #222)

7. ceramide-1 hydroxylase (26C), EC 1.-.-.-
   ceramide-1 (C26) + H+ + NADPH + oxygen → ceramide-2 (C26) + H2O + NADP(+)  (endoplasmic reticulum)
   Genes: SUR2
   Evidence: PMID 18296751, 9368039
   MetaNetX MNXR126661

8. dihydroceramidase, EC 3.5.1.-
   ceramide-2 (C26) + H2O → cerotic acid + phytosphingosine  (endoplasmic reticulum)
   Genes: YDC1
   Evidence: PMID 10900202, 18296751
   MetaNetX MNXR126694
   Note: model.S(611,300) curated (PR #222)

9. phytosphingosine synthesis, EC 1.-.-.-
   H+ + NADPH + oxygen + sphinganine → H2O + NADP(+) + phytosphingosine  (endoplasmic reticulum)
   Genes: SUR2
   Evidence: PMID 18296751, 9368039
   KEGG R06525; MetaNetX MNXR103263
   Note: MetaNetX ID curated (PR #220) | alternative MetaNetX ID MNXR110321 (PR #220)

10. sphingolipid long chain base kinase (sphinganine), EC 2.7.1.91
   ATP + sphinganine → ADP + H+ + sphinganine 1-phosphate  (endoplasmic reticulum)
   Genes: LCB5 or LCB4
   Evidence: PMID 18296751, 9677363
   KEGG R02976; MetaNetX MNXR104439

11. IPS phospholipase C, EC 3.1.4.-
   H2O + mannosylinositol phosphorylceramide A (C24) → ceramide-1 (C24) + mannose-1D-myo-inositol 1-phosphate  (endoplasmic reticulum)
   Genes: ISC1
   Evidence: PMID 11006294, 18296751

12. IPS phospholipase C, EC 3.1.4.-
   H2O + mannosylinositol phosphorylceramide A (C26) → ceramide-1 (C26) + mannose-1D-myo-inositol 1-phosphate  (endoplasmic reticulum)
   Genes: ISC1
   Evidence: PMID 11006294, 18296751

13. IPS phospholipase C, EC 3.1.4.-
   H2O + mannosylinositol phosphorylceramide B' (C24) → ceramide-2' (C24) + mannose-1D-myo-inositol 1-phosphate  (endoplasmic reticulum)
   Genes: ISC1
   Evidence: PMID 11006294, 18296751

14. IPS phospholipase C, EC 3.1.4.-
   H2O + mannosylinositol phosphorylceramide B' (C26) → ceramide-2' (C26) + mannose-1D-myo-inositol 1-phosphate  (endoplasmic reticulum)
   Genes: ISC1
   Evidence: PMID 11006294, 18296751

15. IPS phospholipase C, EC 3.1.4.-
   H2O + mannosylinositol phosphorylceramide B (C24) → ceramide-2 (C24) + mannose-1D-myo-inositol 1-phosphate  (endoplasmic reticulum)
   Genes: ISC1
   Evidence: PMID 11006294, 18296751

16. IPS phospholipase C, EC 3.1.4.-
   H2O + mannosylinositol phosphorylceramide B (C26) → ceramide-2 (C26) + mannose-1D-myo-inositol 1-phosphate  (endoplasmic reticulum)
   Genes: ISC1
   Evidence: PMID 11006294, 18296751

17. IPS phospholipase C, EC 3.1.4.-
   H2O + mannosylinositol phosphorylceramide C (C24) → ceramide-3 (C24) + mannose-1D-myo-inositol 1-phosphate  (endoplasmic reticulum)
   Genes: ISC1
   Evidence: PMID 11006294, 18296751

18. IPS phospholipase C, EC 3.1.4.-
   H2O + mannosylinositol phosphorylceramide C (C26) → ceramide-3 (C26) + mannose-1D-myo-inositol 1-phosphate  (endoplasmic reticulum)
   Genes: ISC1
   Evidence: PMID 11006294, 18296751

19. IPS phospholipase C, EC 3.1.4.-
   H2O + mannosylinositol phosphorylceramide D (C24) → ceramide-4 (C24) + mannose-1D-myo-inositol 1-phosphate  (endoplasmic reticulum)
   Genes: ISC1
   Evidence: PMID 11006294, 18296751

20. IPS phospholipase C, EC 3.1.4.-
   H2O + mannosylinositol phosphorylceramide D (C26) → ceramide-4 (C26) + mannose-1D-myo-inositol 1-phosphate  (endoplasmic reticulum)
   Genes: ISC1
   Evidence: PMID 11006294, 18296751

21. IPS phospholipase C, EC 3.1.4.-
   H2O + inositol phosphomannosylinositol phosphoceramide A (C24) → ceramide-1 (C24) + mannose-(1D-myo-inositol 1-phosphate)2  (endoplasmic reticulum)
   Genes: ISC1
   Evidence: PMID 11006294, 18296751

22. IPS phospholipase C, EC 3.1.4.-
   H2O + inositol phosphomannosylinositol phosphoceramide A (C26) → ceramide-1 (C26) + mannose-(1D-myo-inositol 1-phosphate)2  (endoplasmic reticulum)
   Genes: ISC1
   Evidence: PMID 11006294, 18296751

23. IPS phospholipase C, EC 3.1.4.-
   H2O + inositol phosphomannosylinositol phosphoceramide B' (C24) → ceramide-2' (C24) + mannose-(1D-myo-inositol 1-phosphate)2  (endoplasmic reticulum)
   Genes: ISC1
   Evidence: PMID 11006294, 18296751

24. IPS phospholipase C, EC 3.1.4.-
   H2O + inositol phosphomannosylinositol phosphoceramide B' (C26) → ceramide-2' (C26) + mannose-(1D-myo-inositol 1-phosphate)2  (endoplasmic reticulum)
   Genes: ISC1
   Evidence: PMID 11006294, 18296751

25. IPS phospholipase C, EC 3.1.4.-
   H2O + inositol phosphomannosylinositol phosphoceramide B (C24) → ceramide-2 (C24) + mannose-(1D-myo-inositol 1-phosphate)2  (endoplasmic reticulum)
   Genes: ISC1
   Evidence: PMID 11006294, 18296751

26. IPS phospholipase C, EC 3.1.4.-
   H2O + inositol phosphomannosylinositol phosphoceramide B (C26) → ceramide-2 (C26) + mannose-(1D-myo-inositol 1-phosphate)2  (endoplasmic reticulum)
   Genes: ISC1
   Evidence: PMID 11006294, 18296751

27. IPS phospholipase C, EC 3.1.4.-
   H2O + inositol phosphomannosylinositol phosphoceramide C (C24) → ceramide-3 (C24) + mannose-(1D-myo-inositol 1-phosphate)2  (endoplasmic reticulum)
   Genes: ISC1
   Evidence: PMID 11006294, 18296751

28. IPS phospholipase C, EC 3.1.4.-
   H2O + inositol phosphomannosylinositol phosphoceramide C (C26) → ceramide-3 (C26) + mannose-(1D-myo-inositol 1-phosphate)2  (endoplasmic reticulum)
   Genes: ISC1
   Evidence: PMID 11006294, 18296751

29. IPS phospholipase C, EC 3.1.4.-
   H2O + inositol phosphomannosylinositol phosphoceramide D (C24) → ceramide-4 (C24) + mannose-(1D-myo-inositol 1-phosphate)2  (endoplasmic reticulum)
   Genes: ISC1
   Evidence: PMID 11006294, 18296751

30. IPS phospholipase C, EC 3.1.4.-
   H2O + inositol phosphomannosylinositol phosphoceramide D (C26) → ceramide-4 (C26) + mannose-(1D-myo-inositol 1-phosphate)2  (endoplasmic reticulum)
   Genes: ISC1
   Evidence: PMID 11006294, 18296751

31. IPS phospholipase C, EC 3.1.4.-
   H2O + inositol-P-ceramide A (C24) → 1D-myo-inositol 3-phosphate + ceramide-1 (C24) + 2 H+  (mitochondrion)
   Genes: ISC1
   Evidence: PMID 17880915, 18296751
   Note: model.S(606,481) curated (PR #222)

32. IPS phospholipase C, EC 3.1.4.-
   H2O + inositol-P-ceramide A (C26) → 1D-myo-inositol 3-phosphate + ceramide-1 (C26) + 2 H+  (mitochondrion)
   Genes: ISC1
   Evidence: PMID 17880915, 18296751
   Note: model.S(606,482) curated (PR #222)

33. IPS phospholipase C, EC 3.1.4.-
   H2O + inositol-P-ceramide B' (C24) → 1D-myo-inositol 3-phosphate + ceramide-2' (C24) + 2 H+  (mitochondrion)
   Genes: ISC1
   Evidence: PMID 17880915, 18296751
   Note: model.S(606,483) curated (PR #222)

34. IPS phospholipase C, EC 3.1.4.-
   H2O + inositol-P-ceramide B' (C26) → 1D-myo-inositol 3-phosphate + ceramide-2' (C26) + 2 H+  (mitochondrion)
   Genes: ISC1
   Evidence: PMID 17880915, 18296751
   Note: model.S(606,484) curated (PR #222)

35. IPS phospholipase C, EC 3.1.4.-
   H2O + inositol-P-ceramide B (C24) → 1D-myo-inositol 3-phosphate + ceramide-2 (C24) + 2 H+  (mitochondrion)
   Genes: ISC1
   Evidence: PMID 17880915, 18296751
   Note: model.S(606,485) curated (PR #222)

36. IPS phospholipase C, EC 3.1.4.-
   H2O + inositol-P-ceramide B (C26) → 1D-myo-inositol 3-phosphate + ceramide-2 (C26) + 2 H+  (mitochondrion)
   Genes: ISC1
   Evidence: PMID 17880915, 18296751
   Note: model.S(606,486) curated (PR #222)

37. IPS phospholipase C, EC 3.1.4.-
   H2O + inositol-P-ceramide C (C24) → 1D-myo-inositol 3-phosphate + ceramide-3 (C24) + 2 H+  (mitochondrion)
   Genes: ISC1
   Evidence: PMID 17880915, 18296751
   Note: model.S(606,487) curated (PR #222)

38. IPS phospholipase C, EC 3.1.4.-
   H2O + inositol-P-ceramide C (C26) → 1D-myo-inositol 3-phosphate + ceramide-3 (C26) + 2 H+  (mitochondrion)
   Genes: ISC1
   Evidence: PMID 17880915, 18296751
   Note: model.S(606,488) curated (PR #222)

39. IPS phospholipase C, EC 3.1.4.-
   H2O + inositol-P-ceramide D (C24) → 1D-myo-inositol 3-phosphate + ceramide-4 (C24) + 2 H+  (mitochondrion)
   Genes: ISC1
   Evidence: PMID 17880915, 18296751
   Note: model.S(606,489) curated (PR #222)

40. IPS phospholipase C, EC 3.1.4.-
   H2O + inositol-P-ceramide D (C26) → 1D-myo-inositol 3-phosphate + ceramide-4 (C26) + 2 H+  (mitochondrion)
   Genes: ISC1
   Evidence: PMID 17880915, 18296751
   Note: model.S(606,490) curated (PR #222)

41. IPS phospholipase C, EC 3.1.4.-
   H2O + mannosylinositol phosphorylceramide A (C24) → ceramide-1 (C24) + mannose-1D-myo-inositol 1-phosphate  (mitochondrion)
   Genes: ISC1
   Evidence: PMID 17880915, 18296751

42. IPS phospholipase C, EC 3.1.4.-
   H2O + mannosylinositol phosphorylceramide A (C26) → ceramide-1 (C26) + mannose-1D-myo-inositol 1-phosphate  (mitochondrion)
   Genes: ISC1
   Evidence: PMID 17880915, 18296751

43. IPS phospholipase C, EC 3.1.4.-
   H2O + mannosylinositol phosphorylceramide B' (C24) → ceramide-2' (C24) + mannose-1D-myo-inositol 1-phosphate  (mitochondrion)
   Genes: ISC1
   Evidence: PMID 17880915, 18296751

44. IPS phospholipase C, EC 3.1.4.-
   H2O + mannosylinositol phosphorylceramide B' (C26) → ceramide-2' (C26) + mannose-1D-myo-inositol 1-phosphate  (mitochondrion)
   Genes: ISC1
   Evidence: PMID 17880915, 18296751

45. IPS phospholipase C, EC 3.1.4.-
   H2O + mannosylinositol phosphorylceramide B (C24) → ceramide-2 (C24) + mannose-1D-myo-inositol 1-phosphate  (mitochondrion)
   Genes: ISC1
   Evidence: PMID 17880915, 18296751

46. IPS phospholipase C, EC 3.1.4.-
   H2O + mannosylinositol phosphorylceramide B (C26) → ceramide-2 (C26) + mannose-1D-myo-inositol 1-phosphate  (mitochondrion)
   Genes: ISC1
   Evidence: PMID 17880915, 18296751

47. IPS phospholipase C, EC 3.1.4.-
   H2O + mannosylinositol phosphorylceramide C (C24) → ceramide-3 (C24) + mannose-1D-myo-inositol 1-phosphate  (mitochondrion)
   Genes: ISC1
   Evidence: PMID 17880915, 18296751

48. IPS phospholipase C, EC 3.1.4.-
   H2O + mannosylinositol phosphorylceramide C (C26) → ceramide-3 (C26) + mannose-1D-myo-inositol 1-phosphate  (mitochondrion)
   Genes: ISC1
   Evidence: PMID 17880915, 18296751

49. IPS phospholipase C, EC 3.1.4.-
   H2O + mannosylinositol phosphorylceramide D (C24) → ceramide-4 (C24) + mannose-1D-myo-inositol 1-phosphate  (mitochondrion)
   Genes: ISC1
   Evidence: PMID 17880915, 18296751

50. IPS phospholipase C, EC 3.1.4.-
   H2O + mannosylinositol phosphorylceramide D (C26) → ceramide-4 (C26) + mannose-1D-myo-inositol 1-phosphate  (mitochondrion)
   Genes: ISC1
   Evidence: PMID 17880915, 18296751

51. IPS phospholipase C, EC 3.1.4.-
   H2O + inositol phosphomannosylinositol phosphoceramide A (C24) → ceramide-1 (C24) + mannose-(1D-myo-inositol 1-phosphate)2  (mitochondrion)
   Genes: ISC1
   Evidence: PMID 17880915, 18296751

52. IPS phospholipase C, EC 3.1.4.-
   H2O + inositol phosphomannosylinositol phosphoceramide A (C26) → ceramide-1 (C26) + mannose-(1D-myo-inositol 1-phosphate)2  (mitochondrion)
   Genes: ISC1
   Evidence: PMID 17880915, 18296751

53. IPS phospholipase C, EC 3.1.4.-
   H2O + inositol phosphomannosylinositol phosphoceramide B' (C24) → ceramide-2' (C24) + mannose-(1D-myo-inositol 1-phosphate)2  (mitochondrion)
   Genes: ISC1
   Evidence: PMID 17880915, 18296751

54. IPS phospholipase C, EC 3.1.4.-
   H2O + inositol phosphomannosylinositol phosphoceramide B' (C26) → ceramide-2' (C26) + mannose-(1D-myo-inositol 1-phosphate)2  (mitochondrion)
   Genes: ISC1
   Evidence: PMID 17880915, 18296751

55. IPS phospholipase C, EC 3.1.4.-
   H2O + inositol phosphomannosylinositol phosphoceramide B (C24) → ceramide-2 (C24) + mannose-(1D-myo-inositol 1-phosphate)2  (mitochondrion)
   Genes: ISC1
   Evidence: PMID 17880915, 18296751

56. IPS phospholipase C, EC 3.1.4.-
   H2O + inositol phosphomannosylinositol phosphoceramide B (C26) → ceramide-2 (C26) + mannose-(1D-myo-inositol 1-phosphate)2  (mitochondrion)
   Genes: ISC1
   Evidence: PMID 17880915, 18296751

57. IPS phospholipase C, EC 3.1.4.-
   H2O + inositol phosphomannosylinositol phosphoceramide C (C24) → ceramide-3 (C24) + mannose-(1D-myo-inositol 1-phosphate)2  (mitochondrion)
   Genes: ISC1
   Evidence: PMID 17880915, 18296751

58. IPS phospholipase C, EC 3.1.4.-
   H2O + inositol phosphomannosylinositol phosphoceramide C (C26) → ceramide-3 (C26) + mannose-(1D-myo-inositol 1-phosphate)2  (mitochondrion)
   Genes: ISC1
   Evidence: PMID 17880915, 18296751

59. IPS phospholipase C, EC 3.1.4.-
   H2O + inositol phosphomannosylinositol phosphoceramide D (C24) → ceramide-4 (C24) + mannose-(1D-myo-inositol 1-phosphate)2  (mitochondrion)
   Genes: ISC1
   Evidence: PMID 17880915, 18296751

60. IPS phospholipase C, EC 3.1.4.-
   H2O + inositol phosphomannosylinositol phosphoceramide D (C26) → ceramide-4 (C26) + mannose-(1D-myo-inositol 1-phosphate)2  (mitochondrion)
   Genes: ISC1
   Evidence: PMID 17880915, 18296751

61. IPS phospholipase C, EC 3.1.4.-
   H2O + inositol-P-ceramide A (C24) → 1D-myo-inositol 1-phosphate + ceramide-1 (C24) + 2 H+  (endoplasmic reticulum)
   Genes: ISC1
   Evidence: PMID 11006294, 18296751
   Note: model.S(602,511) curated (PR #222)

62. IPS phospholipase C, EC 3.1.4.-
   H2O + inositol-P-ceramide A (C26) → 1D-myo-inositol 1-phosphate + ceramide-1 (C26) + 2 H+  (endoplasmic reticulum)
   Genes: ISC1
   Evidence: PMID 11006294, 18296751
   Note: model.S(602,512) curated (PR #222)

63. IPS phospholipase C, EC 3.1.4.-
   H2O + inositol-P-ceramide B' (C24) → 1D-myo-inositol 1-phosphate + ceramide-2' (C24) + 2 H+  (endoplasmic reticulum)
   Genes: ISC1
   Evidence: PMID 11006294, 18296751
   Note: model.S(602,513) curated (PR #222)

64. IPS phospholipase C, EC 3.1.4.-
   H2O + inositol-P-ceramide B' (C26) → 1D-myo-inositol 1-phosphate + ceramide-2' (C26) + 2 H+  (endoplasmic reticulum)
   Genes: ISC1
   Evidence: PMID 11006294, 18296751
   Note: model.S(602,514) curated (PR #222)

65. IPS phospholipase C, EC 3.1.4.-
   H2O + inositol-P-ceramide B (C24) → 1D-myo-inositol 1-phosphate + ceramide-2 (C24) + 2 H+  (endoplasmic reticulum)
   Genes: ISC1
   Evidence: PMID 11006294, 18296751
   Note: model.S(602,515) curated (PR #222)

66. IPS phospholipase C, EC 3.1.4.-
   H2O + inositol-P-ceramide B (C26) → 1D-myo-inositol 1-phosphate + ceramide-2 (C26) + 2 H+  (endoplasmic reticulum)
   Genes: ISC1
   Evidence: PMID 11006294, 18296751
   Note: model.S(602,516) curated (PR #222)

67. IPS phospholipase C, EC 3.1.4.-
   H2O + inositol-P-ceramide C (C24) → 1D-myo-inositol 1-phosphate + ceramide-3 (C24) + 2 H+  (endoplasmic reticulum)
   Genes: ISC1
   Evidence: PMID 11006294, 18296751
   Note: model.S(602,517) curated (PR #222)

68. IPS phospholipase C, EC 3.1.4.-
   H2O + inositol-P-ceramide C (C26) → 1D-myo-inositol 1-phosphate + ceramide-3 (C26) + 2 H+  (endoplasmic reticulum)
   Genes: ISC1
   Evidence: PMID 11006294, 18296751
   Note: model.S(602,518) curated (PR #222)

69. IPS phospholipase C, EC 3.1.4.-
   H2O + inositol-P-ceramide D (C24) → 1D-myo-inositol 1-phosphate + ceramide-4 (C24) + 2 H+  (endoplasmic reticulum)
   Genes: ISC1
   Evidence: PMID 11006294, 18296751
   Note: model.S(602,519) curated (PR #222)

70. IPS phospholipase C, EC 3.1.4.-
   H2O + inositol-P-ceramide D (C26) → 1D-myo-inositol 1-phosphate + ceramide-4 (C26) + 2 H+  (endoplasmic reticulum)
   Genes: ISC1
   Evidence: PMID 11006294, 18296751
   Note: model.S(602,520) curated (PR #222)

Genes: TSC10, SUR2, YDC1, ISC1, LCB5, LCB4